Water-water cycle in an organism or community that the file does not name (part 134 of 206)
Subsystem of Model Exported from COBRA Toolbox (emilpaulitz/PCM), a genome-scale metabolic model of an organism or community that the file does not name. It holds 4779 reactions and 70 genes.

3093. photosystem II (PSII_h_EXP_3722), EC 1.10.3.9
   2 H2O, water [chloroplast] + 4 H+, proton [chloroplast] + 4 Photon [chloroplast] + 2 Plastoquinone-9 [chloroplast] + 0.00847227 prot_G00024 [chloroplast] + 0.00585607 prot_G00137 [chloroplast] + 0.00852701 prot_G00232 [chloroplast] + 0.0043989 prot_G00284 [chloroplast] + 0.00411388 prot_G00503 [chloroplast] + 0.00354605 prot_G00579 [chloroplast] + 0.0105973 prot_G00800 [chloroplast] + 0.00334461 prot_G00816 [chloroplast] + 0.00747528 prot_G01199 [chloroplast] + 0.0033811 prot_G01568 [chloroplast] + 0.0162694 prot_G01576 [chloroplast] + 0.0266649 prot_G01619 [chloroplast] + 0.0118793 prot_G01761 [chloroplast] + 0.0144323 prot_P56761 [chloroplast] + 0.00342562 prot_P56779 [chloroplast] + 0.00150243 prot_P56781 [chloroplast] + 0.0025454 prot_P56782 [chloroplast] + 0.00239724 prot_P56790 [chloroplast] + 0.00163125 prot_P60129 [chloroplast] + 0.00139477 prot_P61839 [chloroplast] + 0.00161446 prot_P62095 [chloroplast] + 0.00152104 prot_P62100 [chloroplast] + 0.00138054 prot_P62109 [chloroplast] + 0.00172321 prot_P62113 [chloroplast] -> O2, oxygen [chloroplast] + 4 H+, proton [thylakoidLumen] + 2 Plastoquinol-9 [chloroplast]
   Genes: ATTanz_1_CG10500 and ATTanz_1_CG10730 and ATTanz_1_CG10940 and ATTanz_1_CG12230 and ATTanz_1_1G15490 and ATTanz_1_1G42390 and ATTanz_1_1G59910 and ATTanz_1_1G70640 and ATTanz_1_2G14190 and ATTanz_1_2G29960 and ATTanz_1_3G30260 and ATTanz_1_3G46540 and ATTanz_1_4G14150 and AtCg00070 and AtCg00080 and AtCg00220 and AtCg00270 and AtCg00300 and AtCg00550 and AtCg00560 and AtCg00570 and AtCg00580 and AtCg00690 and AtCg00700

3094. photosystem II (PSII_h_EXP_3723), EC 1.10.3.9
   2 H2O, water [chloroplast] + 4 H+, proton [chloroplast] + 4 Photon [chloroplast] + 2 Plastoquinone-9 [chloroplast] + 0.00847227 prot_G00024 [chloroplast] + 0.00585607 prot_G00137 [chloroplast] + 0.00852701 prot_G00232 [chloroplast] + 0.0043989 prot_G00284 [chloroplast] + 0.00411388 prot_G00503 [chloroplast] + 0.00354605 prot_G00579 [chloroplast] + 0.0105973 prot_G00800 [chloroplast] + 0.00334461 prot_G00816 [chloroplast] + 0.00747528 prot_G01199 [chloroplast] + 0.0033811 prot_G01568 [chloroplast] + 0.0162694 prot_G01576 [chloroplast] + 0.0118793 prot_G01761 [chloroplast] + 0.014829 prot_G01779 [chloroplast] + 0.0144323 prot_P56761 [chloroplast] + 0.00342562 prot_P56779 [chloroplast] + 0.00150243 prot_P56781 [chloroplast] + 0.0025454 prot_P56782 [chloroplast] + 0.00239724 prot_P56790 [chloroplast] + 0.00163125 prot_P60129 [chloroplast] + 0.00139477 prot_P61839 [chloroplast] + 0.00161446 prot_P62095 [chloroplast] + 0.00152104 prot_P62100 [chloroplast] + 0.00138054 prot_P62109 [chloroplast] + 0.00172321 prot_P62113 [chloroplast] -> O2, oxygen [chloroplast] + 4 H+, proton [thylakoidLumen] + 2 Plastoquinol-9 [chloroplast]
   Genes: ATTanz_1_CG10430 and ATTanz_1_CG10730 and ATTanz_1_CG10940 and ATTanz_1_CG12230 and ATTanz_1_1G15490 and ATTanz_1_1G42390 and ATTanz_1_1G59910 and ATTanz_1_1G70640 and ATTanz_1_2G14190 and ATTanz_1_2G29960 and ATTanz_1_3G30260 and ATTanz_1_3G46540 and ATTanz_1_4G14150 and AtCg00070 and AtCg00080 and AtCg00220 and AtCg00270 and AtCg00300 and AtCg00550 and AtCg00560 and AtCg00570 and AtCg00580 and AtCg00690 and AtCg00700

3095. photosystem II (PSII_h_EXP_3724), EC 1.10.3.9
   2 H2O, water [chloroplast] + 4 H+, proton [chloroplast] + 4 Photon [chloroplast] + 2 Plastoquinone-9 [chloroplast] + 0.00847227 prot_G00024 [chloroplast] + 0.00585607 prot_G00137 [chloroplast] + 0.00852701 prot_G00232 [chloroplast] + 0.0043989 prot_G00284 [chloroplast] + 0.00411388 prot_G00503 [chloroplast] + 0.00354605 prot_G00579 [chloroplast] + 0.0105973 prot_G00800 [chloroplast] + 0.00334461 prot_G00816 [chloroplast] + 0.00747528 prot_G01199 [chloroplast] + 0.0106965 prot_G01588 [chloroplast] + 0.0033811 prot_G01684 [chloroplast] + 0.0266649 prot_G01696 [chloroplast] + 0.0170967 prot_G01731 [chloroplast] + 0.0144323 prot_P56761 [chloroplast] + 0.00342562 prot_P56779 [chloroplast] + 0.00150243 prot_P56781 [chloroplast] + 0.0025454 prot_P56782 [chloroplast] + 0.00239724 prot_P56790 [chloroplast] + 0.00163125 prot_P60129 [chloroplast] + 0.00139477 prot_P61839 [chloroplast] + 0.00161446 prot_P62095 [chloroplast] + 0.00152104 prot_P62100 [chloroplast] + 0.00138054 prot_P62109 [chloroplast] + 0.00172321 prot_P62113 [chloroplast] -> O2, oxygen [chloroplast] + 4 H+, proton [thylakoidLumen] + 2 Plastoquinol-9 [chloroplast]
   Genes: ATTanz_1_CG10360 and ATTanz_1_CG10590 and ATTanz_1_CG11450 and ATTanz_1_CG11570 and ATTanz_1_1G15490 and ATTanz_1_1G42390 and ATTanz_1_1G59910 and ATTanz_1_1G70640 and ATTanz_1_2G14190 and ATTanz_1_2G29960 and ATTanz_1_3G30260 and ATTanz_1_3G46540 and ATTanz_1_4G14150 and AtCg00070 and AtCg00080 and AtCg00220 and AtCg00270 and AtCg00300 and AtCg00550 and AtCg00560 and AtCg00570 and AtCg00580 and AtCg00690 and AtCg00700

3096. photosystem II (PSII_h_EXP_3725), EC 1.10.3.9
   2 H2O, water [chloroplast] + 4 H+, proton [chloroplast] + 4 Photon [chloroplast] + 2 Plastoquinone-9 [chloroplast] + 0.00847227 prot_G00024 [chloroplast] + 0.00585607 prot_G00137 [chloroplast] + 0.00852701 prot_G00232 [chloroplast] + 0.0043989 prot_G00284 [chloroplast] + 0.00411388 prot_G00503 [chloroplast] + 0.00354605 prot_G00579 [chloroplast] + 0.0105973 prot_G00800 [chloroplast] + 0.00334461 prot_G00816 [chloroplast] + 0.00747528 prot_G01199 [chloroplast] + 0.0106965 prot_G01588 [chloroplast] + 0.0033811 prot_G01684 [chloroplast] + 0.0266649 prot_G01698 [chloroplast] + 0.0170967 prot_G01731 [chloroplast] + 0.0144323 prot_P56761 [chloroplast] + 0.00342562 prot_P56779 [chloroplast] + 0.00150243 prot_P56781 [chloroplast] + 0.0025454 prot_P56782 [chloroplast] + 0.00239724 prot_P56790 [chloroplast] + 0.00163125 prot_P60129 [chloroplast] + 0.00139477 prot_P61839 [chloroplast] + 0.00161446 prot_P62095 [chloroplast] + 0.00152104 prot_P62100 [chloroplast] + 0.00138054 prot_P62109 [chloroplast] + 0.00172321 prot_P62113 [chloroplast] -> O2, oxygen [chloroplast] + 4 H+, proton [thylakoidLumen] + 2 Plastoquinol-9 [chloroplast]
   Genes: ATTanz_1_CG10360 and ATTanz_1_CG10540 and ATTanz_1_CG11450 and ATTanz_1_CG11570 and ATTanz_1_1G15490 and ATTanz_1_1G42390 and ATTanz_1_1G59910 and ATTanz_1_1G70640 and ATTanz_1_2G14190 and ATTanz_1_2G29960 and ATTanz_1_3G30260 and ATTanz_1_3G46540 and ATTanz_1_4G14150 and AtCg00070 and AtCg00080 and AtCg00220 and AtCg00270 and AtCg00300 and AtCg00550 and AtCg00560 and AtCg00570 and AtCg00580 and AtCg00690 and AtCg00700

3097. photosystem II (PSII_h_EXP_3726), EC 1.10.3.9
   2 H2O, water [chloroplast] + 4 H+, proton [chloroplast] + 4 Photon [chloroplast] + 2 Plastoquinone-9 [chloroplast] + 0.00847227 prot_G00024 [chloroplast] + 0.00585607 prot_G00137 [chloroplast] + 0.00852701 prot_G00232 [chloroplast] + 0.0043989 prot_G00284 [chloroplast] + 0.00411388 prot_G00503 [chloroplast] + 0.00354605 prot_G00579 [chloroplast] + 0.0105973 prot_G00800 [chloroplast] + 0.00334461 prot_G00816 [chloroplast] + 0.00747528 prot_G01199 [chloroplast] + 0.0118793 prot_G01589 [chloroplast] + 0.0033811 prot_G01684 [chloroplast] + 0.0266649 prot_G01696 [chloroplast] + 0.0170967 prot_G01731 [chloroplast] + 0.0144323 prot_P56761 [chloroplast] + 0.00342562 prot_P56779 [chloroplast] + 0.00150243 prot_P56781 [chloroplast] + 0.0025454 prot_P56782 [chloroplast] + 0.00239724 prot_P56790 [chloroplast] + 0.00163125 prot_P60129 [chloroplast] + 0.00139477 prot_P61839 [chloroplast] + 0.00161446 prot_P62095 [chloroplast] + 0.00152104 prot_P62100 [chloroplast] + 0.00138054 prot_P62109 [chloroplast] + 0.00172321 prot_P62113 [chloroplast] -> O2, oxygen [chloroplast] + 4 H+, proton [thylakoidLumen] + 2 Plastoquinol-9 [chloroplast]
   Genes: ATTanz_1_CG10300 and ATTanz_1_CG10590 and ATTanz_1_CG11450 and ATTanz_1_CG11570 and ATTanz_1_1G15490 and ATTanz_1_1G42390 and ATTanz_1_1G59910 and ATTanz_1_1G70640 and ATTanz_1_2G14190 and ATTanz_1_2G29960 and ATTanz_1_3G30260 and ATTanz_1_3G46540 and ATTanz_1_4G14150 and AtCg00070 and AtCg00080 and AtCg00220 and AtCg00270 and AtCg00300 and AtCg00550 and AtCg00560 and AtCg00570 and AtCg00580 and AtCg00690 and AtCg00700

3098. photosystem II (PSII_h_EXP_3727), EC 1.10.3.9
   2 H2O, water [chloroplast] + 4 H+, proton [chloroplast] + 4 Photon [chloroplast] + 2 Plastoquinone-9 [chloroplast] + 0.00847227 prot_G00024 [chloroplast] + 0.00585607 prot_G00137 [chloroplast] + 0.00852701 prot_G00232 [chloroplast] + 0.0043989 prot_G00284 [chloroplast] + 0.00411388 prot_G00503 [chloroplast] + 0.00354605 prot_G00579 [chloroplast] + 0.0105973 prot_G00800 [chloroplast] + 0.00334461 prot_G00816 [chloroplast] + 0.00747528 prot_G01199 [chloroplast] + 0.0106965 prot_G01588 [chloroplast] + 0.0266649 prot_G01619 [chloroplast] + 0.0033811 prot_G01684 [chloroplast] + 0.0170967 prot_G01731 [chloroplast] + 0.0144323 prot_P56761 [chloroplast] + 0.00342562 prot_P56779 [chloroplast] + 0.00150243 prot_P56781 [chloroplast] + 0.0025454 prot_P56782 [chloroplast] + 0.00239724 prot_P56790 [chloroplast] + 0.00163125 prot_P60129 [chloroplast] + 0.00139477 prot_P61839 [chloroplast] + 0.00161446 prot_P62095 [chloroplast] + 0.00152104 prot_P62100 [chloroplast] + 0.00138054 prot_P62109 [chloroplast] + 0.00172321 prot_P62113 [chloroplast] -> O2, oxygen [chloroplast] + 4 H+, proton [thylakoidLumen] + 2 Plastoquinol-9 [chloroplast]
   Genes: ATTanz_1_CG10360 and ATTanz_1_CG10500 and ATTanz_1_CG11450 and ATTanz_1_CG11570 and ATTanz_1_1G15490 and ATTanz_1_1G42390 and ATTanz_1_1G59910 and ATTanz_1_1G70640 and ATTanz_1_2G14190 and ATTanz_1_2G29960 and ATTanz_1_3G30260 and ATTanz_1_3G46540 and ATTanz_1_4G14150 and AtCg00070 and AtCg00080 and AtCg00220 and AtCg00270 and AtCg00300 and AtCg00550 and AtCg00560 and AtCg00570 and AtCg00580 and AtCg00690 and AtCg00700

3099. photosystem II (PSII_h_EXP_3728), EC 1.10.3.9
   2 H2O, water [chloroplast] + 4 H+, proton [chloroplast] + 4 Photon [chloroplast] + 2 Plastoquinone-9 [chloroplast] + 0.00847227 prot_G00024 [chloroplast] + 0.00585607 prot_G00137 [chloroplast] + 0.00852701 prot_G00232 [chloroplast] + 0.0043989 prot_G00284 [chloroplast] + 0.00411388 prot_G00503 [chloroplast] + 0.00354605 prot_G00579 [chloroplast] + 0.0105973 prot_G00800 [chloroplast] + 0.00334461 prot_G00816 [chloroplast] + 0.00747528 prot_G01199 [chloroplast] + 0.0106965 prot_G01588 [chloroplast] + 0.0033811 prot_G01684 [chloroplast] + 0.0266649 prot_G01696 [chloroplast] + 0.0167511 prot_G01767 [chloroplast] + 0.0144323 prot_P56761 [chloroplast] + 0.00342562 prot_P56779 [chloroplast] + 0.00150243 prot_P56781 [chloroplast] + 0.0025454 prot_P56782 [chloroplast] + 0.00239724 prot_P56790 [chloroplast] + 0.00163125 prot_P60129 [chloroplast] + 0.00139477 prot_P61839 [chloroplast] + 0.00161446 prot_P62095 [chloroplast] + 0.00152104 prot_P62100 [chloroplast] + 0.00138054 prot_P62109 [chloroplast] + 0.00172321 prot_P62113 [chloroplast] -> O2, oxygen [chloroplast] + 4 H+, proton [thylakoidLumen] + 2 Plastoquinol-9 [chloroplast]
   Genes: ATTanz_1_CG10360 and ATTanz_1_CG10590 and ATTanz_1_CG11350 and ATTanz_1_CG11570 and ATTanz_1_1G15490 and ATTanz_1_1G42390 and ATTanz_1_1G59910 and ATTanz_1_1G70640 and ATTanz_1_2G14190 and ATTanz_1_2G29960 and ATTanz_1_3G30260 and ATTanz_1_3G46540 and ATTanz_1_4G14150 and AtCg00070 and AtCg00080 and AtCg00220 and AtCg00270 and AtCg00300 and AtCg00550 and AtCg00560 and AtCg00570 and AtCg00580 and AtCg00690 and AtCg00700

3100. photosystem II (PSII_h_EXP_3729), EC 1.10.3.9
   2 H2O, water [chloroplast] + 4 H+, proton [chloroplast] + 4 Photon [chloroplast] + 2 Plastoquinone-9 [chloroplast] + 0.00847227 prot_G00024 [chloroplast] + 0.00585607 prot_G00137 [chloroplast] + 0.00852701 prot_G00232 [chloroplast] + 0.0043989 prot_G00284 [chloroplast] + 0.00411388 prot_G00503 [chloroplast] + 0.00354605 prot_G00579 [chloroplast] + 0.0105973 prot_G00800 [chloroplast] + 0.00334461 prot_G00816 [chloroplast] + 0.00747528 prot_G01199 [chloroplast] + 0.0106965 prot_G01588 [chloroplast] + 0.0266649 prot_G01696 [chloroplast] + 0.0033811 prot_G01722 [chloroplast] + 0.0170967 prot_G01731 [chloroplast] + 0.0144323 prot_P56761 [chloroplast] + 0.00342562 prot_P56779 [chloroplast] + 0.00150243 prot_P56781 [chloroplast] + 0.0025454 prot_P56782 [chloroplast] + 0.00239724 prot_P56790 [chloroplast] + 0.00163125 prot_P60129 [chloroplast] + 0.00139477 prot_P61839 [chloroplast] + 0.00161446 prot_P62095 [chloroplast] + 0.00152104 prot_P62100 [chloroplast] + 0.00138054 prot_P62109 [chloroplast] + 0.00172321 prot_P62113 [chloroplast] -> O2, oxygen [chloroplast] + 4 H+, proton [thylakoidLumen] + 2 Plastoquinol-9 [chloroplast]
   Genes: ATTanz_1_CG10360 and ATTanz_1_CG10590 and ATTanz_1_CG11450 and ATTanz_1_CG11460 and ATTanz_1_1G15490 and ATTanz_1_1G42390 and ATTanz_1_1G59910 and ATTanz_1_1G70640 and ATTanz_1_2G14190 and ATTanz_1_2G29960 and ATTanz_1_3G30260 and ATTanz_1_3G46540 and ATTanz_1_4G14150 and AtCg00070 and AtCg00080 and AtCg00220 and AtCg00270 and AtCg00300 and AtCg00550 and AtCg00560 and AtCg00570 and AtCg00580 and AtCg00690 and AtCg00700

3101. photosystem II (PSII_h_EXP_373), EC 1.10.3.9
   2 H2O, water [chloroplast] + 4 H+, proton [chloroplast] + 4 Photon [chloroplast] + 2 Plastoquinone-9 [chloroplast] + 0.00847227 prot_G00024 [chloroplast] + 0.00585607 prot_G00137 [chloroplast] + 0.00852701 prot_G00232 [chloroplast] + 0.0043989 prot_G00284 [chloroplast] + 0.00411388 prot_G00503 [chloroplast] + 0.00354605 prot_G00579 [chloroplast] + 0.00334461 prot_G00816 [chloroplast] + 0.00721216 prot_G01079 [chloroplast] + 0.0106338 prot_G01365 [chloroplast] + 0.0118793 prot_G01575 [chloroplast] + 0.0266649 prot_G01619 [chloroplast] + 0.0033811 prot_G01722 [chloroplast] + 0.0167511 prot_G01767 [chloroplast] + 0.0144323 prot_P56761 [chloroplast] + 0.00342562 prot_P56779 [chloroplast] + 0.00150243 prot_P56781 [chloroplast] + 0.0025454 prot_P56782 [chloroplast] + 0.00239724 prot_P56790 [chloroplast] + 0.00163125 prot_P60129 [chloroplast] + 0.00139477 prot_P61839 [chloroplast] + 0.00161446 prot_P62095 [chloroplast] + 0.00152104 prot_P62100 [chloroplast] + 0.00138054 prot_P62109 [chloroplast] + 0.00172321 prot_P62113 [chloroplast] -> O2, oxygen [chloroplast] + 4 H+, proton [thylakoidLumen] + 2 Plastoquinol-9 [chloroplast]
   Genes: ATTanz_1_CG10110 and ATTanz_1_CG10500 and ATTanz_1_CG11350 and ATTanz_1_CG11460 and ATTanz_1_1G15490 and ATTanz_1_1G42390 and ATTanz_1_1G59910 and ATTanz_1_1G70640 and ATTanz_1_2G14190 and ATTanz_1_2G29960 and ATTanz_1_3G30260 and ATTanz_1_4G28350 and ATTanz_1_5G66040 and AtCg00070 and AtCg00080 and AtCg00220 and AtCg00270 and AtCg00300 and AtCg00550 and AtCg00560 and AtCg00570 and AtCg00580 and AtCg00690 and AtCg00700

3102. photosystem II (PSII_h_EXP_3730), EC 1.10.3.9
   2 H2O, water [chloroplast] + 4 H+, proton [chloroplast] + 4 Photon [chloroplast] + 2 Plastoquinone-9 [chloroplast] + 0.00847227 prot_G00024 [chloroplast] + 0.00585607 prot_G00137 [chloroplast] + 0.00852701 prot_G00232 [chloroplast] + 0.0043989 prot_G00284 [chloroplast] + 0.00411388 prot_G00503 [chloroplast] + 0.00354605 prot_G00579 [chloroplast] + 0.0105973 prot_G00800 [chloroplast] + 0.00334461 prot_G00816 [chloroplast] + 0.00747528 prot_G01199 [chloroplast] + 0.0118793 prot_G01589 [chloroplast] + 0.0033811 prot_G01684 [chloroplast] + 0.0266649 prot_G01698 [chloroplast] + 0.0170967 prot_G01731 [chloroplast] + 0.0144323 prot_P56761 [chloroplast] + 0.00342562 prot_P56779 [chloroplast] + 0.00150243 prot_P56781 [chloroplast] + 0.0025454 prot_P56782 [chloroplast] + 0.00239724 prot_P56790 [chloroplast] + 0.00163125 prot_P60129 [chloroplast] + 0.00139477 prot_P61839 [chloroplast] + 0.00161446 prot_P62095 [chloroplast] + 0.00152104 prot_P62100 [chloroplast] + 0.00138054 prot_P62109 [chloroplast] + 0.00172321 prot_P62113 [chloroplast] -> O2, oxygen [chloroplast] + 4 H+, proton [thylakoidLumen] + 2 Plastoquinol-9 [chloroplast]
   Genes: ATTanz_1_CG10300 and ATTanz_1_CG10540 and ATTanz_1_CG11450 and ATTanz_1_CG11570 and ATTanz_1_1G15490 and ATTanz_1_1G42390 and ATTanz_1_1G59910 and ATTanz_1_1G70640 and ATTanz_1_2G14190 and ATTanz_1_2G29960 and ATTanz_1_3G30260 and ATTanz_1_3G46540 and ATTanz_1_4G14150 and AtCg00070 and AtCg00080 and AtCg00220 and AtCg00270 and AtCg00300 and AtCg00550 and AtCg00560 and AtCg00570 and AtCg00580 and AtCg00690 and AtCg00700

3103. photosystem II (PSII_h_EXP_3731), EC 1.10.3.9
   2 H2O, water [chloroplast] + 4 H+, proton [chloroplast] + 4 Photon [chloroplast] + 2 Plastoquinone-9 [chloroplast] + 0.00847227 prot_G00024 [chloroplast] + 0.00585607 prot_G00137 [chloroplast] + 0.00852701 prot_G00232 [chloroplast] + 0.0043989 prot_G00284 [chloroplast] + 0.00411388 prot_G00503 [chloroplast] + 0.00354605 prot_G00579 [chloroplast] + 0.0105973 prot_G00800 [chloroplast] + 0.00334461 prot_G00816 [chloroplast] + 0.00747528 prot_G01199 [chloroplast] + 0.0106965 prot_G01588 [chloroplast] + 0.0033811 prot_G01684 [chloroplast] + 0.0266649 prot_G01698 [chloroplast] + 0.0167511 prot_G01767 [chloroplast] + 0.0144323 prot_P56761 [chloroplast] + 0.00342562 prot_P56779 [chloroplast] + 0.00150243 prot_P56781 [chloroplast] + 0.0025454 prot_P56782 [chloroplast] + 0.00239724 prot_P56790 [chloroplast] + 0.00163125 prot_P60129 [chloroplast] + 0.00139477 prot_P61839 [chloroplast] + 0.00161446 prot_P62095 [chloroplast] + 0.00152104 prot_P62100 [chloroplast] + 0.00138054 prot_P62109 [chloroplast] + 0.00172321 prot_P62113 [chloroplast] -> O2, oxygen [chloroplast] + 4 H+, proton [thylakoidLumen] + 2 Plastoquinol-9 [chloroplast]
   Genes: ATTanz_1_CG10360 and ATTanz_1_CG10540 and ATTanz_1_CG11350 and ATTanz_1_CG11570 and ATTanz_1_1G15490 and ATTanz_1_1G42390 and ATTanz_1_1G59910 and ATTanz_1_1G70640 and ATTanz_1_2G14190 and ATTanz_1_2G29960 and ATTanz_1_3G30260 and ATTanz_1_3G46540 and ATTanz_1_4G14150 and AtCg00070 and AtCg00080 and AtCg00220 and AtCg00270 and AtCg00300 and AtCg00550 and AtCg00560 and AtCg00570 and AtCg00580 and AtCg00690 and AtCg00700

3104. photosystem II (PSII_h_EXP_3732), EC 1.10.3.9
   2 H2O, water [chloroplast] + 4 H+, proton [chloroplast] + 4 Photon [chloroplast] + 2 Plastoquinone-9 [chloroplast] + 0.00847227 prot_G00024 [chloroplast] + 0.00585607 prot_G00137 [chloroplast] + 0.00852701 prot_G00232 [chloroplast] + 0.0043989 prot_G00284 [chloroplast] + 0.00411388 prot_G00503 [chloroplast] + 0.00354605 prot_G00579 [chloroplast] + 0.0105973 prot_G00800 [chloroplast] + 0.00334461 prot_G00816 [chloroplast] + 0.00747528 prot_G01199 [chloroplast] + 0.0118793 prot_G01589 [chloroplast] + 0.0266649 prot_G01619 [chloroplast] + 0.0033811 prot_G01684 [chloroplast] + 0.0170967 prot_G01731 [chloroplast] + 0.0144323 prot_P56761 [chloroplast] + 0.00342562 prot_P56779 [chloroplast] + 0.00150243 prot_P56781 [chloroplast] + 0.0025454 prot_P56782 [chloroplast] + 0.00239724 prot_P56790 [chloroplast] + 0.00163125 prot_P60129 [chloroplast] + 0.00139477 prot_P61839 [chloroplast] + 0.00161446 prot_P62095 [chloroplast] + 0.00152104 prot_P62100 [chloroplast] + 0.00138054 prot_P62109 [chloroplast] + 0.00172321 prot_P62113 [chloroplast] -> O2, oxygen [chloroplast] + 4 H+, proton [thylakoidLumen] + 2 Plastoquinol-9 [chloroplast]
   Genes: ATTanz_1_CG10300 and ATTanz_1_CG10500 and ATTanz_1_CG11450 and ATTanz_1_CG11570 and ATTanz_1_1G15490 and ATTanz_1_1G42390 and ATTanz_1_1G59910 and ATTanz_1_1G70640 and ATTanz_1_2G14190 and ATTanz_1_2G29960 and ATTanz_1_3G30260 and ATTanz_1_3G46540 and ATTanz_1_4G14150 and AtCg00070 and AtCg00080 and AtCg00220 and AtCg00270 and AtCg00300 and AtCg00550 and AtCg00560 and AtCg00570 and AtCg00580 and AtCg00690 and AtCg00700

3105. photosystem II (PSII_h_EXP_3733), EC 1.10.3.9
   2 H2O, water [chloroplast] + 4 H+, proton [chloroplast] + 4 Photon [chloroplast] + 2 Plastoquinone-9 [chloroplast] + 0.00847227 prot_G00024 [chloroplast] + 0.00585607 prot_G00137 [chloroplast] + 0.00852701 prot_G00232 [chloroplast] + 0.0043989 prot_G00284 [chloroplast] + 0.00411388 prot_G00503 [chloroplast] + 0.00354605 prot_G00579 [chloroplast] + 0.0105973 prot_G00800 [chloroplast] + 0.00334461 prot_G00816 [chloroplast] + 0.00747528 prot_G01199 [chloroplast] + 0.0106965 prot_G01588 [chloroplast] + 0.0266649 prot_G01698 [chloroplast] + 0.0033811 prot_G01722 [chloroplast] + 0.0170967 prot_G01731 [chloroplast] + 0.0144323 prot_P56761 [chloroplast] + 0.00342562 prot_P56779 [chloroplast] + 0.00150243 prot_P56781 [chloroplast] + 0.0025454 prot_P56782 [chloroplast] + 0.00239724 prot_P56790 [chloroplast] + 0.00163125 prot_P60129 [chloroplast] + 0.00139477 prot_P61839 [chloroplast] + 0.00161446 prot_P62095 [chloroplast] + 0.00152104 prot_P62100 [chloroplast] + 0.00138054 prot_P62109 [chloroplast] + 0.00172321 prot_P62113 [chloroplast] -> O2, oxygen [chloroplast] + 4 H+, proton [thylakoidLumen] + 2 Plastoquinol-9 [chloroplast]
   Genes: ATTanz_1_CG10360 and ATTanz_1_CG10540 and ATTanz_1_CG11450 and ATTanz_1_CG11460 and ATTanz_1_1G15490 and ATTanz_1_1G42390 and ATTanz_1_1G59910 and ATTanz_1_1G70640 and ATTanz_1_2G14190 and ATTanz_1_2G29960 and ATTanz_1_3G30260 and ATTanz_1_3G46540 and ATTanz_1_4G14150 and AtCg00070 and AtCg00080 and AtCg00220 and AtCg00270 and AtCg00300 and AtCg00550 and AtCg00560 and AtCg00570 and AtCg00580 and AtCg00690 and AtCg00700

3106. photosystem II (PSII_h_EXP_3734), EC 1.10.3.9
   2 H2O, water [chloroplast] + 4 H+, proton [chloroplast] + 4 Photon [chloroplast] + 2 Plastoquinone-9 [chloroplast] + 0.00847227 prot_G00024 [chloroplast] + 0.00585607 prot_G00137 [chloroplast] + 0.00852701 prot_G00232 [chloroplast] + 0.0043989 prot_G00284 [chloroplast] + 0.00411388 prot_G00503 [chloroplast] + 0.00354605 prot_G00579 [chloroplast] + 0.0105973 prot_G00800 [chloroplast] + 0.00334461 prot_G00816 [chloroplast] + 0.00747528 prot_G01199 [chloroplast] + 0.0106965 prot_G01588 [chloroplast] + 0.0033811 prot_G01684 [chloroplast] + 0.0170967 prot_G01731 [chloroplast] + 0.014829 prot_G01779 [chloroplast] + 0.0144323 prot_P56761 [chloroplast] + 0.00342562 prot_P56779 [chloroplast] + 0.00150243 prot_P56781 [chloroplast] + 0.0025454 prot_P56782 [chloroplast] + 0.00239724 prot_P56790 [chloroplast] + 0.00163125 prot_P60129 [chloroplast] + 0.00139477 prot_P61839 [chloroplast] + 0.00161446 prot_P62095 [chloroplast] + 0.00152104 prot_P62100 [chloroplast] + 0.00138054 prot_P62109 [chloroplast] + 0.00172321 prot_P62113 [chloroplast] -> O2, oxygen [chloroplast] + 4 H+, proton [thylakoidLumen] + 2 Plastoquinol-9 [chloroplast]
   Genes: ATTanz_1_CG10360 and ATTanz_1_CG10430 and ATTanz_1_CG11450 and ATTanz_1_CG11570 and ATTanz_1_1G15490 and ATTanz_1_1G42390 and ATTanz_1_1G59910 and ATTanz_1_1G70640 and ATTanz_1_2G14190 and ATTanz_1_2G29960 and ATTanz_1_3G30260 and ATTanz_1_3G46540 and ATTanz_1_4G14150 and AtCg00070 and AtCg00080 and AtCg00220 and AtCg00270 and AtCg00300 and AtCg00550 and AtCg00560 and AtCg00570 and AtCg00580 and AtCg00690 and AtCg00700

3107. photosystem II (PSII_h_EXP_3735), EC 1.10.3.9
   2 H2O, water [chloroplast] + 4 H+, proton [chloroplast] + 4 Photon [chloroplast] + 2 Plastoquinone-9 [chloroplast] + 0.00847227 prot_G00024 [chloroplast] + 0.00585607 prot_G00137 [chloroplast] + 0.00852701 prot_G00232 [chloroplast] + 0.0043989 prot_G00284 [chloroplast] + 0.00411388 prot_G00503 [chloroplast] + 0.00354605 prot_G00579 [chloroplast] + 0.0105973 prot_G00800 [chloroplast] + 0.00334461 prot_G00816 [chloroplast] + 0.00747528 prot_G01199 [chloroplast] + 0.0118793 prot_G01589 [chloroplast] + 0.0033811 prot_G01684 [chloroplast] + 0.0266649 prot_G01696 [chloroplast] + 0.0167511 prot_G01767 [chloroplast] + 0.0144323 prot_P56761 [chloroplast] + 0.00342562 prot_P56779 [chloroplast] + 0.00150243 prot_P56781 [chloroplast] + 0.0025454 prot_P56782 [chloroplast] + 0.00239724 prot_P56790 [chloroplast] + 0.00163125 prot_P60129 [chloroplast] + 0.00139477 prot_P61839 [chloroplast] + 0.00161446 prot_P62095 [chloroplast] + 0.00152104 prot_P62100 [chloroplast] + 0.00138054 prot_P62109 [chloroplast] + 0.00172321 prot_P62113 [chloroplast] -> O2, oxygen [chloroplast] + 4 H+, proton [thylakoidLumen] + 2 Plastoquinol-9 [chloroplast]
   Genes: ATTanz_1_CG10300 and ATTanz_1_CG10590 and ATTanz_1_CG11350 and ATTanz_1_CG11570 and ATTanz_1_1G15490 and ATTanz_1_1G42390 and ATTanz_1_1G59910 and ATTanz_1_1G70640 and ATTanz_1_2G14190 and ATTanz_1_2G29960 and ATTanz_1_3G30260 and ATTanz_1_3G46540 and ATTanz_1_4G14150 and AtCg00070 and AtCg00080 and AtCg00220 and AtCg00270 and AtCg00300 and AtCg00550 and AtCg00560 and AtCg00570 and AtCg00580 and AtCg00690 and AtCg00700

3108. photosystem II (PSII_h_EXP_3736), EC 1.10.3.9
   2 H2O, water [chloroplast] + 4 H+, proton [chloroplast] + 4 Photon [chloroplast] + 2 Plastoquinone-9 [chloroplast] + 0.00847227 prot_G00024 [chloroplast] + 0.00585607 prot_G00137 [chloroplast] + 0.00852701 prot_G00232 [chloroplast] + 0.0043989 prot_G00284 [chloroplast] + 0.00411388 prot_G00503 [chloroplast] + 0.00354605 prot_G00579 [chloroplast] + 0.0105973 prot_G00800 [chloroplast] + 0.00334461 prot_G00816 [chloroplast] + 0.00747528 prot_G01199 [chloroplast] + 0.0118793 prot_G01589 [chloroplast] + 0.0266649 prot_G01696 [chloroplast] + 0.0033811 prot_G01722 [chloroplast] + 0.0170967 prot_G01731 [chloroplast] + 0.0144323 prot_P56761 [chloroplast] + 0.00342562 prot_P56779 [chloroplast] + 0.00150243 prot_P56781 [chloroplast] + 0.0025454 prot_P56782 [chloroplast] + 0.00239724 prot_P56790 [chloroplast] + 0.00163125 prot_P60129 [chloroplast] + 0.00139477 prot_P61839 [chloroplast] + 0.00161446 prot_P62095 [chloroplast] + 0.00152104 prot_P62100 [chloroplast] + 0.00138054 prot_P62109 [chloroplast] + 0.00172321 prot_P62113 [chloroplast] -> O2, oxygen [chloroplast] + 4 H+, proton [thylakoidLumen] + 2 Plastoquinol-9 [chloroplast]
   Genes: ATTanz_1_CG10300 and ATTanz_1_CG10590 and ATTanz_1_CG11450 and ATTanz_1_CG11460 and ATTanz_1_1G15490 and ATTanz_1_1G42390 and ATTanz_1_1G59910 and ATTanz_1_1G70640 and ATTanz_1_2G14190 and ATTanz_1_2G29960 and ATTanz_1_3G30260 and ATTanz_1_3G46540 and ATTanz_1_4G14150 and AtCg00070 and AtCg00080 and AtCg00220 and AtCg00270 and AtCg00300 and AtCg00550 and AtCg00560 and AtCg00570 and AtCg00580 and AtCg00690 and AtCg00700

3109. photosystem II (PSII_h_EXP_3737), EC 1.10.3.9
   2 H2O, water [chloroplast] + 4 H+, proton [chloroplast] + 4 Photon [chloroplast] + 2 Plastoquinone-9 [chloroplast] + 0.00847227 prot_G00024 [chloroplast] + 0.00585607 prot_G00137 [chloroplast] + 0.00852701 prot_G00232 [chloroplast] + 0.0043989 prot_G00284 [chloroplast] + 0.00411388 prot_G00503 [chloroplast] + 0.00354605 prot_G00579 [chloroplast] + 0.0105973 prot_G00800 [chloroplast] + 0.00334461 prot_G00816 [chloroplast] + 0.00747528 prot_G01199 [chloroplast] + 0.0033811 prot_G01684 [chloroplast] + 0.0266649 prot_G01696 [chloroplast] + 0.0118793 prot_G01706 [chloroplast] + 0.0170967 prot_G01731 [chloroplast] + 0.0144323 prot_P56761 [chloroplast] + 0.00342562 prot_P56779 [chloroplast] + 0.00150243 prot_P56781 [chloroplast] + 0.0025454 prot_P56782 [chloroplast] + 0.00239724 prot_P56790 [chloroplast] + 0.00163125 prot_P60129 [chloroplast] + 0.00139477 prot_P61839 [chloroplast] + 0.00161446 prot_P62095 [chloroplast] + 0.00152104 prot_P62100 [chloroplast] + 0.00138054 prot_P62109 [chloroplast] + 0.00172321 prot_P62113 [chloroplast] -> O2, oxygen [chloroplast] + 4 H+, proton [thylakoidLumen] + 2 Plastoquinol-9 [chloroplast]
   Genes: ATTanz_1_CG10190 and ATTanz_1_CG10590 and ATTanz_1_CG11450 and ATTanz_1_CG11570 and ATTanz_1_1G15490 and ATTanz_1_1G42390 and ATTanz_1_1G59910 and ATTanz_1_1G70640 and ATTanz_1_2G14190 and ATTanz_1_2G29960 and ATTanz_1_3G30260 and ATTanz_1_3G46540 and ATTanz_1_4G14150 and AtCg00070 and AtCg00080 and AtCg00220 and AtCg00270 and AtCg00300 and AtCg00550 and AtCg00560 and AtCg00570 and AtCg00580 and AtCg00690 and AtCg00700

3110. photosystem II (PSII_h_EXP_3738), EC 1.10.3.9
   2 H2O, water [chloroplast] + 4 H+, proton [chloroplast] + 4 Photon [chloroplast] + 2 Plastoquinone-9 [chloroplast] + 0.00847227 prot_G00024 [chloroplast] + 0.00585607 prot_G00137 [chloroplast] + 0.00852701 prot_G00232 [chloroplast] + 0.0043989 prot_G00284 [chloroplast] + 0.00411388 prot_G00503 [chloroplast] + 0.00354605 prot_G00579 [chloroplast] + 0.0105973 prot_G00800 [chloroplast] + 0.00334461 prot_G00816 [chloroplast] + 0.00747528 prot_G01199 [chloroplast] + 0.0106965 prot_G01588 [chloroplast] + 0.0266649 prot_G01619 [chloroplast] + 0.0033811 prot_G01684 [chloroplast] + 0.0167511 prot_G01767 [chloroplast] + 0.0144323 prot_P56761 [chloroplast] + 0.00342562 prot_P56779 [chloroplast] + 0.00150243 prot_P56781 [chloroplast] + 0.0025454 prot_P56782 [chloroplast] + 0.00239724 prot_P56790 [chloroplast] + 0.00163125 prot_P60129 [chloroplast] + 0.00139477 prot_P61839 [chloroplast] + 0.00161446 prot_P62095 [chloroplast] + 0.00152104 prot_P62100 [chloroplast] + 0.00138054 prot_P62109 [chloroplast] + 0.00172321 prot_P62113 [chloroplast] -> O2, oxygen [chloroplast] + 4 H+, proton [thylakoidLumen] + 2 Plastoquinol-9 [chloroplast]
   Genes: ATTanz_1_CG10360 and ATTanz_1_CG10500 and ATTanz_1_CG11350 and ATTanz_1_CG11570 and ATTanz_1_1G15490 and ATTanz_1_1G42390 and ATTanz_1_1G59910 and ATTanz_1_1G70640 and ATTanz_1_2G14190 and ATTanz_1_2G29960 and ATTanz_1_3G30260 and ATTanz_1_3G46540 and ATTanz_1_4G14150 and AtCg00070 and AtCg00080 and AtCg00220 and AtCg00270 and AtCg00300 and AtCg00550 and AtCg00560 and AtCg00570 and AtCg00580 and AtCg00690 and AtCg00700

3111. photosystem II (PSII_h_EXP_3739), EC 1.10.3.9
   2 H2O, water [chloroplast] + 4 H+, proton [chloroplast] + 4 Photon [chloroplast] + 2 Plastoquinone-9 [chloroplast] + 0.00847227 prot_G00024 [chloroplast] + 0.00585607 prot_G00137 [chloroplast] + 0.00852701 prot_G00232 [chloroplast] + 0.0043989 prot_G00284 [chloroplast] + 0.00411388 prot_G00503 [chloroplast] + 0.00354605 prot_G00579 [chloroplast] + 0.0105973 prot_G00800 [chloroplast] + 0.00334461 prot_G00816 [chloroplast] + 0.00747528 prot_G01199 [chloroplast] + 0.0106965 prot_G01588 [chloroplast] + 0.0170967 prot_G01673 [chloroplast] + 0.0033811 prot_G01684 [chloroplast] + 0.0266649 prot_G01696 [chloroplast] + 0.0144323 prot_P56761 [chloroplast] + 0.00342562 prot_P56779 [chloroplast] + 0.00150243 prot_P56781 [chloroplast] + 0.0025454 prot_P56782 [chloroplast] + 0.00239724 prot_P56790 [chloroplast] + 0.00163125 prot_P60129 [chloroplast] + 0.00139477 prot_P61839 [chloroplast] + 0.00161446 prot_P62095 [chloroplast] + 0.00152104 prot_P62100 [chloroplast] + 0.00138054 prot_P62109 [chloroplast] + 0.00172321 prot_P62113 [chloroplast] -> O2, oxygen [chloroplast] + 4 H+, proton [thylakoidLumen] + 2 Plastoquinol-9 [chloroplast]
   Genes: ATTanz_1_CG10360 and ATTanz_1_CG10590 and ATTanz_1_CG11250 and ATTanz_1_CG11570 and ATTanz_1_1G15490 and ATTanz_1_1G42390 and ATTanz_1_1G59910 and ATTanz_1_1G70640 and ATTanz_1_2G14190 and ATTanz_1_2G29960 and ATTanz_1_3G30260 and ATTanz_1_3G46540 and ATTanz_1_4G14150 and AtCg00070 and AtCg00080 and AtCg00220 and AtCg00270 and AtCg00300 and AtCg00550 and AtCg00560 and AtCg00570 and AtCg00580 and AtCg00690 and AtCg00700

3112. photosystem II (PSII_h_EXP_374), EC 1.10.3.9
   2 H2O, water [chloroplast] + 4 H+, proton [chloroplast] + 4 Photon [chloroplast] + 2 Plastoquinone-9 [chloroplast] + 0.00847227 prot_G00024 [chloroplast] + 0.00585607 prot_G00137 [chloroplast] + 0.00852701 prot_G00232 [chloroplast] + 0.0043989 prot_G00284 [chloroplast] + 0.00411388 prot_G00503 [chloroplast] + 0.00354605 prot_G00579 [chloroplast] + 0.00334461 prot_G00816 [chloroplast] + 0.00721216 prot_G01079 [chloroplast] + 0.0106338 prot_G01365 [chloroplast] + 0.0106965 prot_G01588 [chloroplast] + 0.0033811 prot_G01664 [chloroplast] + 0.0170967 prot_G01673 [chloroplast] + 0.0266649 prot_G01698 [chloroplast] + 0.0144323 prot_P56761 [chloroplast] + 0.00342562 prot_P56779 [chloroplast] + 0.00150243 prot_P56781 [chloroplast] + 0.0025454 prot_P56782 [chloroplast] + 0.00239724 prot_P56790 [chloroplast] + 0.00163125 prot_P60129 [chloroplast] + 0.00139477 prot_P61839 [chloroplast] + 0.00161446 prot_P62095 [chloroplast] + 0.00152104 prot_P62100 [chloroplast] + 0.00138054 prot_P62109 [chloroplast] + 0.00172321 prot_P62113 [chloroplast] -> O2, oxygen [chloroplast] + 4 H+, proton [thylakoidLumen] + 2 Plastoquinol-9 [chloroplast]
   Genes: ATTanz_1_CG10360 and ATTanz_1_CG10540 and ATTanz_1_CG11250 and ATTanz_1_CG11260 and ATTanz_1_1G15490 and ATTanz_1_1G42390 and ATTanz_1_1G59910 and ATTanz_1_1G70640 and ATTanz_1_2G14190 and ATTanz_1_2G29960 and ATTanz_1_3G30260 and ATTanz_1_4G28350 and ATTanz_1_5G66040 and AtCg00070 and AtCg00080 and AtCg00220 and AtCg00270 and AtCg00300 and AtCg00550 and AtCg00560 and AtCg00570 and AtCg00580 and AtCg00690 and AtCg00700

3113. photosystem II (PSII_h_EXP_3740), EC 1.10.3.9
   2 H2O, water [chloroplast] + 4 H+, proton [chloroplast] + 4 Photon [chloroplast] + 2 Plastoquinone-9 [chloroplast] + 0.00847227 prot_G00024 [chloroplast] + 0.00585607 prot_G00137 [chloroplast] + 0.00852701 prot_G00232 [chloroplast] + 0.0043989 prot_G00284 [chloroplast] + 0.00411388 prot_G00503 [chloroplast] + 0.00354605 prot_G00579 [chloroplast] + 0.0105973 prot_G00800 [chloroplast] + 0.00334461 prot_G00816 [chloroplast] + 0.00747528 prot_G01199 [chloroplast] + 0.0106965 prot_G01588 [chloroplast] + 0.0266649 prot_G01619 [chloroplast] + 0.0033811 prot_G01722 [chloroplast] + 0.0170967 prot_G01731 [chloroplast] + 0.0144323 prot_P56761 [chloroplast] + 0.00342562 prot_P56779 [chloroplast] + 0.00150243 prot_P56781 [chloroplast] + 0.0025454 prot_P56782 [chloroplast] + 0.00239724 prot_P56790 [chloroplast] + 0.00163125 prot_P60129 [chloroplast] + 0.00139477 prot_P61839 [chloroplast] + 0.00161446 prot_P62095 [chloroplast] + 0.00152104 prot_P62100 [chloroplast] + 0.00138054 prot_P62109 [chloroplast] + 0.00172321 prot_P62113 [chloroplast] -> O2, oxygen [chloroplast] + 4 H+, proton [thylakoidLumen] + 2 Plastoquinol-9 [chloroplast]
   Genes: ATTanz_1_CG10360 and ATTanz_1_CG10500 and ATTanz_1_CG11450 and ATTanz_1_CG11460 and ATTanz_1_1G15490 and ATTanz_1_1G42390 and ATTanz_1_1G59910 and ATTanz_1_1G70640 and ATTanz_1_2G14190 and ATTanz_1_2G29960 and ATTanz_1_3G30260 and ATTanz_1_3G46540 and ATTanz_1_4G14150 and AtCg00070 and AtCg00080 and AtCg00220 and AtCg00270 and AtCg00300 and AtCg00550 and AtCg00560 and AtCg00570 and AtCg00580 and AtCg00690 and AtCg00700

3114. photosystem II (PSII_h_EXP_3741), EC 1.10.3.9
   2 H2O, water [chloroplast] + 4 H+, proton [chloroplast] + 4 Photon [chloroplast] + 2 Plastoquinone-9 [chloroplast] + 0.00847227 prot_G00024 [chloroplast] + 0.00585607 prot_G00137 [chloroplast] + 0.00852701 prot_G00232 [chloroplast] + 0.0043989 prot_G00284 [chloroplast] + 0.00411388 prot_G00503 [chloroplast] + 0.00354605 prot_G00579 [chloroplast] + 0.0105973 prot_G00800 [chloroplast] + 0.00334461 prot_G00816 [chloroplast] + 0.00747528 prot_G01199 [chloroplast] + 0.0106965 prot_G01588 [chloroplast] + 0.0266649 prot_G01696 [chloroplast] + 0.0170967 prot_G01731 [chloroplast] + 0.0033811 prot_G01765 [chloroplast] + 0.0144323 prot_P56761 [chloroplast] + 0.00342562 prot_P56779 [chloroplast] + 0.00150243 prot_P56781 [chloroplast] + 0.0025454 prot_P56782 [chloroplast] + 0.00239724 prot_P56790 [chloroplast] + 0.00163125 prot_P60129 [chloroplast] + 0.00139477 prot_P61839 [chloroplast] + 0.00161446 prot_P62095 [chloroplast] + 0.00152104 prot_P62100 [chloroplast] + 0.00138054 prot_P62109 [chloroplast] + 0.00172321 prot_P62113 [chloroplast] -> O2, oxygen [chloroplast] + 4 H+, proton [thylakoidLumen] + 2 Plastoquinol-9 [chloroplast]
   Genes: ATTanz_1_CG10360 and ATTanz_1_CG10590 and ATTanz_1_CG11360 and ATTanz_1_CG11450 and ATTanz_1_1G15490 and ATTanz_1_1G42390 and ATTanz_1_1G59910 and ATTanz_1_1G70640 and ATTanz_1_2G14190 and ATTanz_1_2G29960 and ATTanz_1_3G30260 and ATTanz_1_3G46540 and ATTanz_1_4G14150 and AtCg00070 and AtCg00080 and AtCg00220 and AtCg00270 and AtCg00300 and AtCg00550 and AtCg00560 and AtCg00570 and AtCg00580 and AtCg00690 and AtCg00700

3115. photosystem II (PSII_h_EXP_3742), EC 1.10.3.9
   2 H2O, water [chloroplast] + 4 H+, proton [chloroplast] + 4 Photon [chloroplast] + 2 Plastoquinone-9 [chloroplast] + 0.00847227 prot_G00024 [chloroplast] + 0.00585607 prot_G00137 [chloroplast] + 0.00852701 prot_G00232 [chloroplast] + 0.0043989 prot_G00284 [chloroplast] + 0.00411388 prot_G00503 [chloroplast] + 0.00354605 prot_G00579 [chloroplast] + 0.0105973 prot_G00800 [chloroplast] + 0.00334461 prot_G00816 [chloroplast] + 0.00747528 prot_G01199 [chloroplast] + 0.0106965 prot_G01588 [chloroplast] + 0.0266649 prot_G01696 [chloroplast] + 0.0033811 prot_G01722 [chloroplast] + 0.0167511 prot_G01767 [chloroplast] + 0.0144323 prot_P56761 [chloroplast] + 0.00342562 prot_P56779 [chloroplast] + 0.00150243 prot_P56781 [chloroplast] + 0.0025454 prot_P56782 [chloroplast] + 0.00239724 prot_P56790 [chloroplast] + 0.00163125 prot_P60129 [chloroplast] + 0.00139477 prot_P61839 [chloroplast] + 0.00161446 prot_P62095 [chloroplast] + 0.00152104 prot_P62100 [chloroplast] + 0.00138054 prot_P62109 [chloroplast] + 0.00172321 prot_P62113 [chloroplast] -> O2, oxygen [chloroplast] + 4 H+, proton [thylakoidLumen] + 2 Plastoquinol-9 [chloroplast]
   Genes: ATTanz_1_CG10360 and ATTanz_1_CG10590 and ATTanz_1_CG11350 and ATTanz_1_CG11460 and ATTanz_1_1G15490 and ATTanz_1_1G42390 and ATTanz_1_1G59910 and ATTanz_1_1G70640 and ATTanz_1_2G14190 and ATTanz_1_2G29960 and ATTanz_1_3G30260 and ATTanz_1_3G46540 and ATTanz_1_4G14150 and AtCg00070 and AtCg00080 and AtCg00220 and AtCg00270 and AtCg00300 and AtCg00550 and AtCg00560 and AtCg00570 and AtCg00580 and AtCg00690 and AtCg00700